JX_bin_15_pep (JianfengLiu1/Biohydrogen_GEMs_iMeta): ATP-driven transport
Organism: an organism or community that the file does not name
10 reactions and 4 genes.
The model file names no subsystems; reactions are grouped by the subsystem or pathway that their identifiers have in BiGG, VMH, KEGG or MetaCyc, so a group may be only a fragment of its pathway.

reaction | equation | compartment | EC | gene rule | PMID
ARGabc: L-arginine transport via ABC system | L-Arginine [extracellular space] + ATP [cytosol] + H2O [cytosol] → ADP [cytosol] + L-Arginine [cytosol] + H+ [cytosol] + Phosphate [cytosol] | several | 3.6.3.21 | JX_bin_15_GM000058 or JX_bin_15_GM000436 or JX_bin_15_GM000437 | -
ASNabc: L-asparagine transport via ABC system | L-Asparagine [extracellular space] + ATP [cytosol] + H2O [cytosol] → ADP [cytosol] + L-Asparagine [cytosol] + H+ [cytosol] + Phosphate [cytosol] | several | - | JX_bin_15_GM000058 or JX_bin_15_GM000436 or JX_bin_15_GM000437 | -
GLYabc: Glycine transport via ABC system | ATP [cytosol] + Glycine [extracellular space] + H2O [cytosol] → ADP [cytosol] + Glycine [cytosol] + H+ [cytosol] + Phosphate [cytosol] | several | - | JX_bin_15_GM000058 or JX_bin_15_GM000436 or JX_bin_15_GM000437 | -
LYSabc: L-lysine transport via ABC system | ATP [cytosol] + H2O [cytosol] + L-Lysine [extracellular space] → ADP [cytosol] + H+ [cytosol] + L-Lysine [cytosol] + Phosphate [cytosol] | several | 3.6.3.21 | JX_bin_15_GM000058 or JX_bin_15_GM000436 or JX_bin_15_GM000437 | -
NAabc | ATP [cytosol] + H2O [cytosol] + Sodium [extracellular space] → ADP [cytosol] + H+ [cytosol] + Sodium [cytosol] + Phosphate [cytosol] | several | - | JX_bin_15_GM001001 | -
PHEabc | ATP [cytosol] + H2O [cytosol] + L-Phenylalanine [extracellular space] → ADP [cytosol] + H+ [cytosol] + L-Phenylalanine [cytosol] + Phosphate [cytosol] | several | - | JX_bin_15_GM000058 or JX_bin_15_GM000436 or JX_bin_15_GM000437 | -
SERabc: L-serine transport via ABC system | ATP [cytosol] + H2O [cytosol] + L-Serine [extracellular space] → ADP [cytosol] + H+ [cytosol] + Phosphate [cytosol] + L-Serine [cytosol] | several | - | JX_bin_15_GM000058 or JX_bin_15_GM000436 or JX_bin_15_GM000437 | -
THRabc: L-threonine transport via ABC system | ATP [cytosol] + H2O [cytosol] + L-Threonine [extracellular space] → ADP [cytosol] + H+ [cytosol] + Phosphate [cytosol] + L-Threonine [cytosol] | several | - | JX_bin_15_GM000058 or JX_bin_15_GM000436 or JX_bin_15_GM000437 | -
TRPabc | ATP [cytosol] + H2O [cytosol] + L-Tryptophan [extracellular space] → ADP [cytosol] + H+ [cytosol] + Phosphate [cytosol] + L-Tryptophan [cytosol] | several | - | JX_bin_15_GM000058 or JX_bin_15_GM000436 or JX_bin_15_GM000437 | -
TYRabc | ATP [cytosol] + H2O [cytosol] + L-Tyrosine [extracellular space] → ADP [cytosol] + H+ [cytosol] + Phosphate [cytosol] + L-Tyrosine [cytosol] | several | - | JX_bin_15_GM000058 or JX_bin_15_GM000436 or JX_bin_15_GM000437 | -